One subsystem of AGORA2 Staphylococcus aureus M0586, a genome-scale metabolic model of Staphylococcus aureus M0586, version 2.01: 5 reactions and 7 genes.

1. Acetoacetyl Coenzyme A:Acetate Coa-Transferase, EC 6.2.1.16
   Acetoacetate + ATP + CoA => Acetoacetyl-CoA + AMP + Diphosphate  (cytosol)
   Genes: unknown gene and (UIO_RS10190 or UIO_RS08310 or UIO_RS08580)
   Rhea 16120; KEGG R01357; MetaNetX MNXR95136

2. 2-Oxobutanoate formate lyase, EC 2.3.1.54
   2-Oxobutanoate + CoA => Formate + Propanoyl-CoA  (cytosol)
   Genes: UIO_RS08540
   MetaNetX MNXR3938

3. Phosphate acetyltransferase, EC 2.3.1.8
   phosphate + Propanoyl-CoA => CoA + Propanoyl phosphate  (cytosol)
   Genes: UIO_RS10255
   MetaNetX MNXR4501

4. Propionate kinase, EC 2.7.2.1
   ADP + Propanoyl phosphate <=> ATP + Propionate  (cytosol)
   Genes: UIO_RS16045
   MetaNetX MNXR4375

5. Acetate Coenzyme A Ligase (ADP-Forming), EC 6.2.1.13
   ATP + CoA + Propionate => ADP + phosphate + Propanoyl-CoA  (cytosol)
   Genes: unknown gene and UIO_RS16155
   MetaNetX MNXR95221

Subsystem: Propanoate metabolism